modelKMX_galactosidase (edkerk/pcSecYeastSpecies): Reactions with no subsystem (part 106 of 113)
Organism: an organism or community that the file does not name
17129 reactions and 738 genes.

- 1545 ATP + 3090 H2O + 1545 GTP + 45 Val-tRNA(Val) + 32 Ile-tRNA(Ile) + 74 Leu-tRNA(Leu) + 6 Trp-tRNA(Trp) + 23 Met-tRNA(Met) + 5 Cys-tRNA(Cys) + 16 His-tRNA(His) + 15 Tyr-tRNA(Tyr) + 61 Ala-tRNA(Ala) + 34 Asn-tRNA(Asn) + 29 Gln-tRNA(Gln) + 35 Gly-tRNA(Gly) + 77 Lys-tRNA(Lys) + 24 Phe-tRNA(Phe) + 19 Pro-tRNA(Pro) + 68 Ser-tRNA(Ser) + 32 Thr-tRNA(Thr) + 50 Asp-tRNA(Asp) + 44 s_0428 + 83 s_0748 -> 3090 H+ + 1545 ADP + 3090 phosphate + 1545 GDP + 45 tRNA(Val), cytoplasmic + 32 tRNA(Ile), cytoplasmic + 74 tRNA(Leu), cytoplasmic + 6 tRNA(Trp), cytoplasmic + 23 tRNA(Met), cytoplasmic + 5 tRNA(Cys), cytoplasmic + 16 tRNA(His), cytoplasmic + 15 tRNA(Tyr), cytoplasmic + 61 tRNA(Ala), cytoplasmic + 34 tRNA(Asn), cytoplasmic + 29 tRNA(Gln), cytoplasmic + 35 tRNA(Gly), cytoplasmic + 77 tRNA(Lys), cytoplasmic + 24 tRNA(Phe), cytoplasmic + 19 tRNA(Pro), cytoplasmic + 68 tRNA(Ser), cytoplasmic + 32 tRNA(Thr), cytoplasmic + 50 tRNA(Asp), cytoplasmic + 44 s_1583 + 83 s_1591 + KLMA 10334 peptide in the cytoplasm. r_KLMA_10334_peptide_translation, no gene assigned.
- 543 ATP + 1086 H2O + 543 GTP + 19 Val-tRNA(Val) + 21 Ile-tRNA(Ile) + 26 Leu-tRNA(Leu) + 2 Trp-tRNA(Trp) + 7 Met-tRNA(Met) + 6 Cys-tRNA(Cys) + 7 His-tRNA(His) + 6 Tyr-tRNA(Tyr) + 13 Ala-tRNA(Ala) + 13 Asn-tRNA(Asn) + 10 Gln-tRNA(Gln) + 10 Gly-tRNA(Gly) + 36 Lys-tRNA(Lys) + 8 Phe-tRNA(Phe) + 12 Pro-tRNA(Pro) + 17 Ser-tRNA(Ser) + 11 Thr-tRNA(Thr) + 18 Asp-tRNA(Asp) + 10 s_0428 + 19 s_0748 -> 1086 H+ + 543 ADP + 1086 phosphate + 543 GDP + 19 tRNA(Val), cytoplasmic + 21 tRNA(Ile), cytoplasmic + 26 tRNA(Leu), cytoplasmic + 2 tRNA(Trp), cytoplasmic + 7 tRNA(Met), cytoplasmic + 6 tRNA(Cys), cytoplasmic + 7 tRNA(His), cytoplasmic + 6 tRNA(Tyr), cytoplasmic + 13 tRNA(Ala), cytoplasmic + 13 tRNA(Asn), cytoplasmic + 10 tRNA(Gln), cytoplasmic + 10 tRNA(Gly), cytoplasmic + 36 tRNA(Lys), cytoplasmic + 8 tRNA(Phe), cytoplasmic + 12 tRNA(Pro), cytoplasmic + 17 tRNA(Ser), cytoplasmic + 11 tRNA(Thr), cytoplasmic + 18 tRNA(Asp), cytoplasmic + 10 s_1583 + 19 s_1591 + KLMA 10349 peptide in the cytoplasm. r_KLMA_10349_peptide_translation, no gene assigned.
- 371 ATP + 742 H2O + 371 GTP + 12 Val-tRNA(Val) + 7 Ile-tRNA(Ile) + 11 Leu-tRNA(Leu) + 2 Trp-tRNA(Trp) + 2 Met-tRNA(Met) + 4 His-tRNA(His) + 5 Tyr-tRNA(Tyr) + 23 Ala-tRNA(Ala) + 7 Asn-tRNA(Asn) + 13 Gln-tRNA(Gln) + 10 Gly-tRNA(Gly) + 17 Lys-tRNA(Lys) + 6 Phe-tRNA(Phe) + 5 Pro-tRNA(Pro) + 17 Ser-tRNA(Ser) + 11 Thr-tRNA(Thr) + 3 Asp-tRNA(Asp) + 19 s_0428 + 11 s_0748 -> 742 H+ + 371 ADP + 742 phosphate + 371 GDP + 12 tRNA(Val), cytoplasmic + 7 tRNA(Ile), cytoplasmic + 11 tRNA(Leu), cytoplasmic + 2 tRNA(Trp), cytoplasmic + 2 tRNA(Met), cytoplasmic + 4 tRNA(His), cytoplasmic + 5 tRNA(Tyr), cytoplasmic + 23 tRNA(Ala), cytoplasmic + 7 tRNA(Asn), cytoplasmic + 13 tRNA(Gln), cytoplasmic + 10 tRNA(Gly), cytoplasmic + 17 tRNA(Lys), cytoplasmic + 6 tRNA(Phe), cytoplasmic + 5 tRNA(Pro), cytoplasmic + 17 tRNA(Ser), cytoplasmic + 11 tRNA(Thr), cytoplasmic + 3 tRNA(Asp), cytoplasmic + 19 s_1583 + 11 s_1591 + KLMA 10376 peptide in the cytoplasm. r_KLMA_10376_peptide_translation, no gene assigned.
- 833 ATP + 1666 H2O + 833 GTP + 20 Val-tRNA(Val) + 8 Ile-tRNA(Ile) + 26 Leu-tRNA(Leu) + Trp-tRNA(Trp) + 8 Met-tRNA(Met) + 5 His-tRNA(His) + 7 Tyr-tRNA(Tyr) + 35 Ala-tRNA(Ala) + 11 Asn-tRNA(Asn) + 20 Gln-tRNA(Gln) + 12 Gly-tRNA(Gly) + 67 Lys-tRNA(Lys) + 10 Phe-tRNA(Phe) + 12 Pro-tRNA(Pro) + 29 Ser-tRNA(Ser) + 11 Thr-tRNA(Thr) + 31 Asp-tRNA(Asp) + 25 s_0428 + 78 s_0748 -> 1666 H+ + 833 ADP + 1666 phosphate + 833 GDP + 20 tRNA(Val), cytoplasmic + 8 tRNA(Ile), cytoplasmic + 26 tRNA(Leu), cytoplasmic + tRNA(Trp), cytoplasmic + 8 tRNA(Met), cytoplasmic + 5 tRNA(His), cytoplasmic + 7 tRNA(Tyr), cytoplasmic + 35 tRNA(Ala), cytoplasmic + 11 tRNA(Asn), cytoplasmic + 20 tRNA(Gln), cytoplasmic + 12 tRNA(Gly), cytoplasmic + 67 tRNA(Lys), cytoplasmic + 10 tRNA(Phe), cytoplasmic + 12 tRNA(Pro), cytoplasmic + 29 tRNA(Ser), cytoplasmic + 11 tRNA(Thr), cytoplasmic + 31 tRNA(Asp), cytoplasmic + 25 s_1583 + 78 s_1591 + KLMA 10388 peptide in the cytoplasm. r_KLMA_10388_peptide_translation, no gene assigned.
- 517 ATP + 1034 H2O + 517 GTP + 15 Val-tRNA(Val) + 6 Ile-tRNA(Ile) + 21 Leu-tRNA(Leu) + Trp-tRNA(Trp) + 4 Met-tRNA(Met) + 3 His-tRNA(His) + 19 Ala-tRNA(Ala) + 8 Asn-tRNA(Asn) + 15 Gln-tRNA(Gln) + 8 Gly-tRNA(Gly) + 33 Lys-tRNA(Lys) + 7 Phe-tRNA(Phe) + 8 Pro-tRNA(Pro) + 23 Ser-tRNA(Ser) + 8 Thr-tRNA(Thr) + 22 Asp-tRNA(Asp) + 20 s_0428 + 37 s_0748 -> 1034 H+ + 517 ADP + 1034 phosphate + 517 GDP + 15 tRNA(Val), cytoplasmic + 6 tRNA(Ile), cytoplasmic + 21 tRNA(Leu), cytoplasmic + tRNA(Trp), cytoplasmic + 4 tRNA(Met), cytoplasmic + 3 tRNA(His), cytoplasmic + 19 tRNA(Ala), cytoplasmic + 8 tRNA(Asn), cytoplasmic + 15 tRNA(Gln), cytoplasmic + 8 tRNA(Gly), cytoplasmic + 33 tRNA(Lys), cytoplasmic + 7 tRNA(Phe), cytoplasmic + 8 tRNA(Pro), cytoplasmic + 23 tRNA(Ser), cytoplasmic + 8 tRNA(Thr), cytoplasmic + 22 tRNA(Asp), cytoplasmic + 20 s_1583 + 37 s_1591 + KLMA 10405 peptide in the cytoplasm. r_KLMA_10405_peptide_translation, no gene assigned.
- 607 ATP + 1214 H2O + 607 GTP + 19 Val-tRNA(Val) + 15 Ile-tRNA(Ile) + 26 Leu-tRNA(Leu) + 10 Met-tRNA(Met) + 7 His-tRNA(His) + 11 Tyr-tRNA(Tyr) + 16 Ala-tRNA(Ala) + 12 Asn-tRNA(Asn) + 16 Gln-tRNA(Gln) + 15 Gly-tRNA(Gly) + 34 Lys-tRNA(Lys) + 19 Phe-tRNA(Phe) + 14 Pro-tRNA(Pro) + 17 Ser-tRNA(Ser) + 11 Thr-tRNA(Thr) + 22 Asp-tRNA(Asp) + 14 s_0428 + 25 s_0748 -> 1214 H+ + 607 ADP + 1214 phosphate + 607 GDP + 19 tRNA(Val), cytoplasmic + 15 tRNA(Ile), cytoplasmic + 26 tRNA(Leu), cytoplasmic + 10 tRNA(Met), cytoplasmic + 7 tRNA(His), cytoplasmic + 11 tRNA(Tyr), cytoplasmic + 16 tRNA(Ala), cytoplasmic + 12 tRNA(Asn), cytoplasmic + 16 tRNA(Gln), cytoplasmic + 15 tRNA(Gly), cytoplasmic + 34 tRNA(Lys), cytoplasmic + 19 tRNA(Phe), cytoplasmic + 14 tRNA(Pro), cytoplasmic + 17 tRNA(Ser), cytoplasmic + 11 tRNA(Thr), cytoplasmic + 22 tRNA(Asp), cytoplasmic + 14 s_1583 + 25 s_1591 + KLMA 10418 peptide in the cytoplasm. r_KLMA_10418_peptide_translation, no gene assigned.
- 1025 ATP + 2050 H2O + 1025 GTP + 32 Val-tRNA(Val) + 32 Ile-tRNA(Ile) + 51 Leu-tRNA(Leu) + Trp-tRNA(Trp) + 11 Met-tRNA(Met) + 4 Cys-tRNA(Cys) + 7 His-tRNA(His) + 14 Tyr-tRNA(Tyr) + 39 Ala-tRNA(Ala) + 24 Asn-tRNA(Asn) + 19 Gln-tRNA(Gln) + 33 Gly-tRNA(Gly) + 50 Lys-tRNA(Lys) + 24 Phe-tRNA(Phe) + 22 Pro-tRNA(Pro) + 32 Ser-tRNA(Ser) + 30 Thr-tRNA(Thr) + 29 Asp-tRNA(Asp) + 27 s_0428 + 31 s_0748 -> 2050 H+ + 1025 ADP + 2050 phosphate + 1025 GDP + 32 tRNA(Val), cytoplasmic + 32 tRNA(Ile), cytoplasmic + 51 tRNA(Leu), cytoplasmic + tRNA(Trp), cytoplasmic + 11 tRNA(Met), cytoplasmic + 4 tRNA(Cys), cytoplasmic + 7 tRNA(His), cytoplasmic + 14 tRNA(Tyr), cytoplasmic + 39 tRNA(Ala), cytoplasmic + 24 tRNA(Asn), cytoplasmic + 19 tRNA(Gln), cytoplasmic + 33 tRNA(Gly), cytoplasmic + 50 tRNA(Lys), cytoplasmic + 24 tRNA(Phe), cytoplasmic + 22 tRNA(Pro), cytoplasmic + 32 tRNA(Ser), cytoplasmic + 30 tRNA(Thr), cytoplasmic + 29 tRNA(Asp), cytoplasmic + 27 s_1583 + 31 s_1591 + KLMA 10484 peptide in the cytoplasm. r_KLMA_10484_peptide_translation, no gene assigned.
- 1419 ATP + 2838 H2O + 1419 GTP + 40 Val-tRNA(Val) + 43 Ile-tRNA(Ile) + 73 Leu-tRNA(Leu) + 4 Trp-tRNA(Trp) + 11 Met-tRNA(Met) + 10 Cys-tRNA(Cys) + 18 His-tRNA(His) + 12 Tyr-tRNA(Tyr) + 32 Ala-tRNA(Ala) + 46 Asn-tRNA(Asn) + 21 Gln-tRNA(Gln) + 26 Gly-tRNA(Gly) + 63 Lys-tRNA(Lys) + 23 Phe-tRNA(Phe) + 34 Pro-tRNA(Pro) + 79 Ser-tRNA(Ser) + 42 Thr-tRNA(Thr) + 49 Asp-tRNA(Asp) + 31 s_0428 + 52 s_0748 -> 2838 H+ + 1419 ADP + 2838 phosphate + 1419 GDP + 40 tRNA(Val), cytoplasmic + 43 tRNA(Ile), cytoplasmic + 73 tRNA(Leu), cytoplasmic + 4 tRNA(Trp), cytoplasmic + 11 tRNA(Met), cytoplasmic + 10 tRNA(Cys), cytoplasmic + 18 tRNA(His), cytoplasmic + 12 tRNA(Tyr), cytoplasmic + 32 tRNA(Ala), cytoplasmic + 46 tRNA(Asn), cytoplasmic + 21 tRNA(Gln), cytoplasmic + 26 tRNA(Gly), cytoplasmic + 63 tRNA(Lys), cytoplasmic + 23 tRNA(Phe), cytoplasmic + 34 tRNA(Pro), cytoplasmic + 79 tRNA(Ser), cytoplasmic + 42 tRNA(Thr), cytoplasmic + 49 tRNA(Asp), cytoplasmic + 31 s_1583 + 52 s_1591 + KLMA 10503 peptide in the cytoplasm. r_KLMA_10503_peptide_translation, no gene assigned.
- 469 ATP + 938 H2O + 469 GTP + 15 Val-tRNA(Val) + 9 Ile-tRNA(Ile) + 29 Leu-tRNA(Leu) + 3 Met-tRNA(Met) + 2 Cys-tRNA(Cys) + 5 His-tRNA(His) + 16 Tyr-tRNA(Tyr) + 20 Ala-tRNA(Ala) + 10 Asn-tRNA(Asn) + 10 Gln-tRNA(Gln) + 20 Gly-tRNA(Gly) + 15 Lys-tRNA(Lys) + 5 Phe-tRNA(Phe) + 6 Pro-tRNA(Pro) + 17 Ser-tRNA(Ser) + 11 Thr-tRNA(Thr) + 16 Asp-tRNA(Asp) + 12 s_0428 + 13 s_0748 -> 938 H+ + 469 ADP + 938 phosphate + 469 GDP + 15 tRNA(Val), cytoplasmic + 9 tRNA(Ile), cytoplasmic + 29 tRNA(Leu), cytoplasmic + 3 tRNA(Met), cytoplasmic + 2 tRNA(Cys), cytoplasmic + 5 tRNA(His), cytoplasmic + 16 tRNA(Tyr), cytoplasmic + 20 tRNA(Ala), cytoplasmic + 10 tRNA(Asn), cytoplasmic + 10 tRNA(Gln), cytoplasmic + 20 tRNA(Gly), cytoplasmic + 15 tRNA(Lys), cytoplasmic + 5 tRNA(Phe), cytoplasmic + 6 tRNA(Pro), cytoplasmic + 17 tRNA(Ser), cytoplasmic + 11 tRNA(Thr), cytoplasmic + 16 tRNA(Asp), cytoplasmic + 12 s_1583 + 13 s_1591 + KLMA 10507 peptide in the cytoplasm. r_KLMA_10507_peptide_translation, no gene assigned.
- 799 ATP + 1598 H2O + 799 GTP + 30 Val-tRNA(Val) + 33 Ile-tRNA(Ile) + 38 Leu-tRNA(Leu) + 3 Trp-tRNA(Trp) + 9 Met-tRNA(Met) + 6 Cys-tRNA(Cys) + 5 His-tRNA(His) + 10 Tyr-tRNA(Tyr) + 18 Ala-tRNA(Ala) + 15 Asn-tRNA(Asn) + 20 Gln-tRNA(Gln) + 20 Gly-tRNA(Gly) + 40 Lys-tRNA(Lys) + 14 Phe-tRNA(Phe) + 9 Pro-tRNA(Pro) + 35 Ser-tRNA(Ser) + 26 Thr-tRNA(Thr) + 28 Asp-tRNA(Asp) + 18 s_0428 + 22 s_0748 -> 1598 H+ + 799 ADP + 1598 phosphate + 799 GDP + 30 tRNA(Val), cytoplasmic + 33 tRNA(Ile), cytoplasmic + 38 tRNA(Leu), cytoplasmic + 3 tRNA(Trp), cytoplasmic + 9 tRNA(Met), cytoplasmic + 6 tRNA(Cys), cytoplasmic + 5 tRNA(His), cytoplasmic + 10 tRNA(Tyr), cytoplasmic + 18 tRNA(Ala), cytoplasmic + 15 tRNA(Asn), cytoplasmic + 20 tRNA(Gln), cytoplasmic + 20 tRNA(Gly), cytoplasmic + 40 tRNA(Lys), cytoplasmic + 14 tRNA(Phe), cytoplasmic + 9 tRNA(Pro), cytoplasmic + 35 tRNA(Ser), cytoplasmic + 26 tRNA(Thr), cytoplasmic + 28 tRNA(Asp), cytoplasmic + 18 s_1583 + 22 s_1591 + KLMA 10526 peptide in the cytoplasm. r_KLMA_10526_peptide_translation, no gene assigned.
- 971 ATP + 1942 H2O + 971 GTP + 32 Val-tRNA(Val) + 23 Ile-tRNA(Ile) + 47 Leu-tRNA(Leu) + 3 Trp-tRNA(Trp) + 9 Met-tRNA(Met) + 3 Cys-tRNA(Cys) + 8 His-tRNA(His) + 14 Tyr-tRNA(Tyr) + 26 Ala-tRNA(Ala) + 21 Asn-tRNA(Asn) + 25 Gln-tRNA(Gln) + 21 Gly-tRNA(Gly) + 47 Lys-tRNA(Lys) + 26 Phe-tRNA(Phe) + 19 Pro-tRNA(Pro) + 38 Ser-tRNA(Ser) + 33 Thr-tRNA(Thr) + 30 Asp-tRNA(Asp) + 19 s_0428 + 41 s_0748 -> 1942 H+ + 971 ADP + 1942 phosphate + 971 GDP + 32 tRNA(Val), cytoplasmic + 23 tRNA(Ile), cytoplasmic + 47 tRNA(Leu), cytoplasmic + 3 tRNA(Trp), cytoplasmic + 9 tRNA(Met), cytoplasmic + 3 tRNA(Cys), cytoplasmic + 8 tRNA(His), cytoplasmic + 14 tRNA(Tyr), cytoplasmic + 26 tRNA(Ala), cytoplasmic + 21 tRNA(Asn), cytoplasmic + 25 tRNA(Gln), cytoplasmic + 21 tRNA(Gly), cytoplasmic + 47 tRNA(Lys), cytoplasmic + 26 tRNA(Phe), cytoplasmic + 19 tRNA(Pro), cytoplasmic + 38 tRNA(Ser), cytoplasmic + 33 tRNA(Thr), cytoplasmic + 30 tRNA(Asp), cytoplasmic + 19 s_1583 + 41 s_1591 + KLMA 10531 peptide in the cytoplasm. r_KLMA_10531_peptide_translation, no gene assigned.
- 493 ATP + 986 H2O + 493 GTP + 27 Val-tRNA(Val) + 12 Ile-tRNA(Ile) + 27 Leu-tRNA(Leu) + 4 Met-tRNA(Met) + 5 Cys-tRNA(Cys) + 4 His-tRNA(His) + 6 Tyr-tRNA(Tyr) + 19 Ala-tRNA(Ala) + 13 Asn-tRNA(Asn) + 14 Gln-tRNA(Gln) + 19 Gly-tRNA(Gly) + 2 Lys-tRNA(Lys) + 6 Phe-tRNA(Phe) + 8 Pro-tRNA(Pro) + 17 Ser-tRNA(Ser) + 20 Thr-tRNA(Thr) + 13 Asp-tRNA(Asp) + 13 s_0428 + 17 s_0748 -> 986 H+ + 493 ADP + 986 phosphate + 493 GDP + 27 tRNA(Val), cytoplasmic + 12 tRNA(Ile), cytoplasmic + 27 tRNA(Leu), cytoplasmic + 4 tRNA(Met), cytoplasmic + 5 tRNA(Cys), cytoplasmic + 4 tRNA(His), cytoplasmic + 6 tRNA(Tyr), cytoplasmic + 19 tRNA(Ala), cytoplasmic + 13 tRNA(Asn), cytoplasmic + 14 tRNA(Gln), cytoplasmic + 19 tRNA(Gly), cytoplasmic + 2 tRNA(Lys), cytoplasmic + 6 tRNA(Phe), cytoplasmic + 8 tRNA(Pro), cytoplasmic + 17 tRNA(Ser), cytoplasmic + 20 tRNA(Thr), cytoplasmic + 13 tRNA(Asp), cytoplasmic + 13 s_1583 + 17 s_1591 + KLMA 10595 peptide in the cytoplasm. r_KLMA_10595_peptide_translation, no gene assigned.
- 593 ATP + 1186 H2O + 593 GTP + 9 Val-tRNA(Val) + 15 Ile-tRNA(Ile) + 24 Leu-tRNA(Leu) + 5 Trp-tRNA(Trp) + 6 Met-tRNA(Met) + 5 Cys-tRNA(Cys) + 3 His-tRNA(His) + 5 Tyr-tRNA(Tyr) + 15 Ala-tRNA(Ala) + 8 Asn-tRNA(Asn) + 16 Gln-tRNA(Gln) + 18 Gly-tRNA(Gly) + 36 Lys-tRNA(Lys) + 14 Phe-tRNA(Phe) + 14 Pro-tRNA(Pro) + 24 Ser-tRNA(Ser) + 15 Thr-tRNA(Thr) + 17 Asp-tRNA(Asp) + 5 s_0428 + 42 s_0748 -> 1186 H+ + 593 ADP + 1186 phosphate + 593 GDP + 9 tRNA(Val), cytoplasmic + 15 tRNA(Ile), cytoplasmic + 24 tRNA(Leu), cytoplasmic + 5 tRNA(Trp), cytoplasmic + 6 tRNA(Met), cytoplasmic + 5 tRNA(Cys), cytoplasmic + 3 tRNA(His), cytoplasmic + 5 tRNA(Tyr), cytoplasmic + 15 tRNA(Ala), cytoplasmic + 8 tRNA(Asn), cytoplasmic + 16 tRNA(Gln), cytoplasmic + 18 tRNA(Gly), cytoplasmic + 36 tRNA(Lys), cytoplasmic + 14 tRNA(Phe), cytoplasmic + 14 tRNA(Pro), cytoplasmic + 24 tRNA(Ser), cytoplasmic + 15 tRNA(Thr), cytoplasmic + 17 tRNA(Asp), cytoplasmic + 5 s_1583 + 42 s_1591 + KLMA 10631 peptide in the cytoplasm. r_KLMA_10631_peptide_translation, no gene assigned.
- 527 ATP + 1054 H2O + 527 GTP + 14 Val-tRNA(Val) + 17 Ile-tRNA(Ile) + 24 Leu-tRNA(Leu) + 3 Trp-tRNA(Trp) + 6 Met-tRNA(Met) + 7 Cys-tRNA(Cys) + 9 His-tRNA(His) + 14 Tyr-tRNA(Tyr) + 14 Ala-tRNA(Ala) + 4 Asn-tRNA(Asn) + 15 Gln-tRNA(Gln) + 18 Gly-tRNA(Gly) + 18 Lys-tRNA(Lys) + 12 Phe-tRNA(Phe) + 11 Pro-tRNA(Pro) + 14 Ser-tRNA(Ser) + 11 Thr-tRNA(Thr) + 21 Asp-tRNA(Asp) + 13 s_0428 + 18 s_0748 -> 1054 H+ + 527 ADP + 1054 phosphate + 527 GDP + 14 tRNA(Val), cytoplasmic + 17 tRNA(Ile), cytoplasmic + 24 tRNA(Leu), cytoplasmic + 3 tRNA(Trp), cytoplasmic + 6 tRNA(Met), cytoplasmic + 7 tRNA(Cys), cytoplasmic + 9 tRNA(His), cytoplasmic + 14 tRNA(Tyr), cytoplasmic + 14 tRNA(Ala), cytoplasmic + 4 tRNA(Asn), cytoplasmic + 15 tRNA(Gln), cytoplasmic + 18 tRNA(Gly), cytoplasmic + 18 tRNA(Lys), cytoplasmic + 12 tRNA(Phe), cytoplasmic + 11 tRNA(Pro), cytoplasmic + 14 tRNA(Ser), cytoplasmic + 11 tRNA(Thr), cytoplasmic + 21 tRNA(Asp), cytoplasmic + 13 s_1583 + 18 s_1591 + KLMA 10694 peptide in the cytoplasm. r_KLMA_10694_peptide_translation, no gene assigned.
- 289 ATP + 578 H2O + 289 GTP + 14 Val-tRNA(Val) + 8 Ile-tRNA(Ile) + 11 Leu-tRNA(Leu) + 2 Met-tRNA(Met) + 3 His-tRNA(His) + 6 Tyr-tRNA(Tyr) + 12 Ala-tRNA(Ala) + 3 Asn-tRNA(Asn) + 7 Gln-tRNA(Gln) + 12 Gly-tRNA(Gly) + 17 Lys-tRNA(Lys) + 6 Phe-tRNA(Phe) + 6 Pro-tRNA(Pro) + 10 Ser-tRNA(Ser) + 7 Thr-tRNA(Thr) + 5 Asp-tRNA(Asp) + 10 s_0428 + 5 s_0748 -> 578 H+ + 289 ADP + 578 phosphate + 289 GDP + 14 tRNA(Val), cytoplasmic + 8 tRNA(Ile), cytoplasmic + 11 tRNA(Leu), cytoplasmic + 2 tRNA(Met), cytoplasmic + 3 tRNA(His), cytoplasmic + 6 tRNA(Tyr), cytoplasmic + 12 tRNA(Ala), cytoplasmic + 3 tRNA(Asn), cytoplasmic + 7 tRNA(Gln), cytoplasmic + 12 tRNA(Gly), cytoplasmic + 17 tRNA(Lys), cytoplasmic + 6 tRNA(Phe), cytoplasmic + 6 tRNA(Pro), cytoplasmic + 10 tRNA(Ser), cytoplasmic + 7 tRNA(Thr), cytoplasmic + 5 tRNA(Asp), cytoplasmic + 10 s_1583 + 5 s_1591 + KLMA 10700 peptide in the cytoplasm. r_KLMA_10700_peptide_translation, no gene assigned.
- 401 ATP + 802 H2O + 401 GTP + 14 Val-tRNA(Val) + 11 Ile-tRNA(Ile) + 12 Leu-tRNA(Leu) + Trp-tRNA(Trp) + 3 Met-tRNA(Met) + 5 His-tRNA(His) + 5 Tyr-tRNA(Tyr) + 29 Ala-tRNA(Ala) + 7 Asn-tRNA(Asn) + 8 Gln-tRNA(Gln) + 8 Gly-tRNA(Gly) + 22 Lys-tRNA(Lys) + 5 Phe-tRNA(Phe) + 9 Pro-tRNA(Pro) + 8 Ser-tRNA(Ser) + 7 Thr-tRNA(Thr) + 7 Asp-tRNA(Asp) + 25 s_0428 + 14 s_0748 -> 802 H+ + 401 ADP + 802 phosphate + 401 GDP + 14 tRNA(Val), cytoplasmic + 11 tRNA(Ile), cytoplasmic + 12 tRNA(Leu), cytoplasmic + tRNA(Trp), cytoplasmic + 3 tRNA(Met), cytoplasmic + 5 tRNA(His), cytoplasmic + 5 tRNA(Tyr), cytoplasmic + 29 tRNA(Ala), cytoplasmic + 7 tRNA(Asn), cytoplasmic + 8 tRNA(Gln), cytoplasmic + 8 tRNA(Gly), cytoplasmic + 22 tRNA(Lys), cytoplasmic + 5 tRNA(Phe), cytoplasmic + 9 tRNA(Pro), cytoplasmic + 8 tRNA(Ser), cytoplasmic + 7 tRNA(Thr), cytoplasmic + 7 tRNA(Asp), cytoplasmic + 25 s_1583 + 14 s_1591 + KLMA 10701 peptide in the cytoplasm. r_KLMA_10701_peptide_translation, no gene assigned.
- 217 ATP + 434 H2O + 217 GTP + 5 Val-tRNA(Val) + 5 Ile-tRNA(Ile) + 10 Leu-tRNA(Leu) + Trp-tRNA(Trp) + 3 Met-tRNA(Met) + Tyr-tRNA(Tyr) + 27 Ala-tRNA(Ala) + Asn-tRNA(Asn) + Gln-tRNA(Gln) + 9 Gly-tRNA(Gly) + 8 Lys-tRNA(Lys) + 4 Phe-tRNA(Phe) + 2 Pro-tRNA(Pro) + 5 Ser-tRNA(Ser) + 3 Thr-tRNA(Thr) + 8 Asp-tRNA(Asp) + 15 s_0748 -> 434 H+ + 217 ADP + 434 phosphate + 217 GDP + 5 tRNA(Val), cytoplasmic + 5 tRNA(Ile), cytoplasmic + 10 tRNA(Leu), cytoplasmic + tRNA(Trp), cytoplasmic + 3 tRNA(Met), cytoplasmic + tRNA(Tyr), cytoplasmic + 27 tRNA(Ala), cytoplasmic + tRNA(Asn), cytoplasmic + tRNA(Gln), cytoplasmic + 9 tRNA(Gly), cytoplasmic + 8 tRNA(Lys), cytoplasmic + 4 tRNA(Phe), cytoplasmic + 2 tRNA(Pro), cytoplasmic + 5 tRNA(Ser), cytoplasmic + 3 tRNA(Thr), cytoplasmic + 8 tRNA(Asp), cytoplasmic + 15 s_1591 + KLMA 10702 peptide in the cytoplasm. r_KLMA_10702_peptide_translation, no gene assigned.
- 2291 ATP + 4582 H2O + 2291 GTP + 76 Val-tRNA(Val) + 93 Ile-tRNA(Ile) + 168 Leu-tRNA(Leu) + 12 Trp-tRNA(Trp) + 20 Met-tRNA(Met) + 17 Cys-tRNA(Cys) + 19 His-tRNA(His) + 33 Tyr-tRNA(Tyr) + 49 Ala-tRNA(Ala) + 65 Asn-tRNA(Asn) + 35 Gln-tRNA(Gln) + 21 Gly-tRNA(Gly) + 90 Lys-tRNA(Lys) + 63 Phe-tRNA(Phe) + 24 Pro-tRNA(Pro) + 123 Ser-tRNA(Ser) + 59 Thr-tRNA(Thr) + 71 Asp-tRNA(Asp) + 33 s_0428 + 74 s_0748 -> 4582 H+ + 2291 ADP + 4582 phosphate + 2291 GDP + 76 tRNA(Val), cytoplasmic + 93 tRNA(Ile), cytoplasmic + 168 tRNA(Leu), cytoplasmic + 12 tRNA(Trp), cytoplasmic + 20 tRNA(Met), cytoplasmic + 17 tRNA(Cys), cytoplasmic + 19 tRNA(His), cytoplasmic + 33 tRNA(Tyr), cytoplasmic + 49 tRNA(Ala), cytoplasmic + 65 tRNA(Asn), cytoplasmic + 35 tRNA(Gln), cytoplasmic + 21 tRNA(Gly), cytoplasmic + 90 tRNA(Lys), cytoplasmic + 63 tRNA(Phe), cytoplasmic + 24 tRNA(Pro), cytoplasmic + 123 tRNA(Ser), cytoplasmic + 59 tRNA(Thr), cytoplasmic + 71 tRNA(Asp), cytoplasmic + 33 s_1583 + 74 s_1591 + KLMA 10719 peptide in the cytoplasm. r_KLMA_10719_peptide_translation, no gene assigned.
- 255 ATP + 510 H2O + 255 GTP + 8 Val-tRNA(Val) + 12 Ile-tRNA(Ile) + 13 Leu-tRNA(Leu) + 4 Met-tRNA(Met) + 3 Cys-tRNA(Cys) + His-tRNA(His) + 2 Tyr-tRNA(Tyr) + 17 Ala-tRNA(Ala) + 6 Asn-tRNA(Asn) + 6 Gln-tRNA(Gln) + 4 Gly-tRNA(Gly) + 8 Lys-tRNA(Lys) + 3 Phe-tRNA(Phe) + 8 Pro-tRNA(Pro) + 9 Ser-tRNA(Ser) + 6 Thr-tRNA(Thr) + 6 Asp-tRNA(Asp) + 5 s_0428 + 6 s_0748 -> 510 H+ + 255 ADP + 510 phosphate + 255 GDP + 8 tRNA(Val), cytoplasmic + 12 tRNA(Ile), cytoplasmic + 13 tRNA(Leu), cytoplasmic + 4 tRNA(Met), cytoplasmic + 3 tRNA(Cys), cytoplasmic + tRNA(His), cytoplasmic + 2 tRNA(Tyr), cytoplasmic + 17 tRNA(Ala), cytoplasmic + 6 tRNA(Asn), cytoplasmic + 6 tRNA(Gln), cytoplasmic + 4 tRNA(Gly), cytoplasmic + 8 tRNA(Lys), cytoplasmic + 3 tRNA(Phe), cytoplasmic + 8 tRNA(Pro), cytoplasmic + 9 tRNA(Ser), cytoplasmic + 6 tRNA(Thr), cytoplasmic + 6 tRNA(Asp), cytoplasmic + 5 s_1583 + 6 s_1591 + KLMA 10721 peptide in the cytoplasm. r_KLMA_10721_peptide_translation, no gene assigned.
- 323 ATP + 646 H2O + 323 GTP + 17 Val-tRNA(Val) + 8 Ile-tRNA(Ile) + 8 Leu-tRNA(Leu) + 5 Met-tRNA(Met) + Cys-tRNA(Cys) + 6 His-tRNA(His) + 8 Tyr-tRNA(Tyr) + 10 Ala-tRNA(Ala) + 7 Asn-tRNA(Asn) + 8 Gln-tRNA(Gln) + 12 Gly-tRNA(Gly) + 19 Lys-tRNA(Lys) + 5 Phe-tRNA(Phe) + 7 Pro-tRNA(Pro) + 9 Ser-tRNA(Ser) + 8 Thr-tRNA(Thr) + 3 Asp-tRNA(Asp) + 12 s_0428 + 8 s_0748 -> 646 H+ + 323 ADP + 646 phosphate + 323 GDP + 17 tRNA(Val), cytoplasmic + 8 tRNA(Ile), cytoplasmic + 8 tRNA(Leu), cytoplasmic + 5 tRNA(Met), cytoplasmic + tRNA(Cys), cytoplasmic + 6 tRNA(His), cytoplasmic + 8 tRNA(Tyr), cytoplasmic + 10 tRNA(Ala), cytoplasmic + 7 tRNA(Asn), cytoplasmic + 8 tRNA(Gln), cytoplasmic + 12 tRNA(Gly), cytoplasmic + 19 tRNA(Lys), cytoplasmic + 5 tRNA(Phe), cytoplasmic + 7 tRNA(Pro), cytoplasmic + 9 tRNA(Ser), cytoplasmic + 8 tRNA(Thr), cytoplasmic + 3 tRNA(Asp), cytoplasmic + 12 s_1583 + 8 s_1591 + KLMA 10769 peptide in the cytoplasm. r_KLMA_10769_peptide_translation, no gene assigned.
- 475 ATP + 950 H2O + 475 GTP + 20 Val-tRNA(Val) + 12 Ile-tRNA(Ile) + 17 Leu-tRNA(Leu) + 4 Met-tRNA(Met) + 2 Cys-tRNA(Cys) + His-tRNA(His) + 7 Tyr-tRNA(Tyr) + 21 Ala-tRNA(Ala) + 8 Asn-tRNA(Asn) + 13 Gln-tRNA(Gln) + 18 Gly-tRNA(Gly) + 30 Lys-tRNA(Lys) + 6 Phe-tRNA(Phe) + 9 Pro-tRNA(Pro) + 5 Ser-tRNA(Ser) + 10 Thr-tRNA(Thr) + 11 Asp-tRNA(Asp) + 26 s_0428 + 17 s_0748 -> 950 H+ + 475 ADP + 950 phosphate + 475 GDP + 20 tRNA(Val), cytoplasmic + 12 tRNA(Ile), cytoplasmic + 17 tRNA(Leu), cytoplasmic + 4 tRNA(Met), cytoplasmic + 2 tRNA(Cys), cytoplasmic + tRNA(His), cytoplasmic + 7 tRNA(Tyr), cytoplasmic + 21 tRNA(Ala), cytoplasmic + 8 tRNA(Asn), cytoplasmic + 13 tRNA(Gln), cytoplasmic + 18 tRNA(Gly), cytoplasmic + 30 tRNA(Lys), cytoplasmic + 6 tRNA(Phe), cytoplasmic + 9 tRNA(Pro), cytoplasmic + 5 tRNA(Ser), cytoplasmic + 10 tRNA(Thr), cytoplasmic + 11 tRNA(Asp), cytoplasmic + 26 s_1583 + 17 s_1591 + KLMA 10786 peptide in the cytoplasm. r_KLMA_10786_peptide_translation, no gene assigned.
- 1289 ATP + 2578 H2O + 1289 GTP + 38 Val-tRNA(Val) + 37 Ile-tRNA(Ile) + 55 Leu-tRNA(Leu) + 3 Trp-tRNA(Trp) + 23 Met-tRNA(Met) + 6 Cys-tRNA(Cys) + 13 His-tRNA(His) + 21 Tyr-tRNA(Tyr) + 46 Ala-tRNA(Ala) + 29 Asn-tRNA(Asn) + 24 Gln-tRNA(Gln) + 32 Gly-tRNA(Gly) + 57 Lys-tRNA(Lys) + 23 Phe-tRNA(Phe) + 27 Pro-tRNA(Pro) + 30 Ser-tRNA(Ser) + 30 Thr-tRNA(Thr) + 47 Asp-tRNA(Asp) + 50 s_0428 + 53 s_0748 -> 2578 H+ + 1289 ADP + 2578 phosphate + 1289 GDP + 38 tRNA(Val), cytoplasmic + 37 tRNA(Ile), cytoplasmic + 55 tRNA(Leu), cytoplasmic + 3 tRNA(Trp), cytoplasmic + 23 tRNA(Met), cytoplasmic + 6 tRNA(Cys), cytoplasmic + 13 tRNA(His), cytoplasmic + 21 tRNA(Tyr), cytoplasmic + 46 tRNA(Ala), cytoplasmic + 29 tRNA(Asn), cytoplasmic + 24 tRNA(Gln), cytoplasmic + 32 tRNA(Gly), cytoplasmic + 57 tRNA(Lys), cytoplasmic + 23 tRNA(Phe), cytoplasmic + 27 tRNA(Pro), cytoplasmic + 30 tRNA(Ser), cytoplasmic + 30 tRNA(Thr), cytoplasmic + 47 tRNA(Asp), cytoplasmic + 50 s_1583 + 53 s_1591 + KLMA 10791 peptide in the cytoplasm. r_KLMA_10791_peptide_translation, no gene assigned.
- 841 ATP + 1682 H2O + 841 GTP + 16 Val-tRNA(Val) + 25 Ile-tRNA(Ile) + 46 Leu-tRNA(Leu) + 18 Met-tRNA(Met) + 2 Cys-tRNA(Cys) + 8 His-tRNA(His) + 7 Tyr-tRNA(Tyr) + 26 Ala-tRNA(Ala) + 26 Asn-tRNA(Asn) + 25 Gln-tRNA(Gln) + 21 Gly-tRNA(Gly) + 25 Lys-tRNA(Lys) + 19 Phe-tRNA(Phe) + 23 Pro-tRNA(Pro) + 31 Ser-tRNA(Ser) + 29 Thr-tRNA(Thr) + 28 Asp-tRNA(Asp) + 15 s_0428 + 30 s_0748 -> 1682 H+ + 841 ADP + 1682 phosphate + 841 GDP + 16 tRNA(Val), cytoplasmic + 25 tRNA(Ile), cytoplasmic + 46 tRNA(Leu), cytoplasmic + 18 tRNA(Met), cytoplasmic + 2 tRNA(Cys), cytoplasmic + 8 tRNA(His), cytoplasmic + 7 tRNA(Tyr), cytoplasmic + 26 tRNA(Ala), cytoplasmic + 26 tRNA(Asn), cytoplasmic + 25 tRNA(Gln), cytoplasmic + 21 tRNA(Gly), cytoplasmic + 25 tRNA(Lys), cytoplasmic + 19 tRNA(Phe), cytoplasmic + 23 tRNA(Pro), cytoplasmic + 31 tRNA(Ser), cytoplasmic + 29 tRNA(Thr), cytoplasmic + 28 tRNA(Asp), cytoplasmic + 15 s_1583 + 30 s_1591 + KLMA 20031 peptide in the cytoplasm. r_KLMA_20031_peptide_translation, no gene assigned.
- 247 ATP + 494 H2O + 247 GTP + 7 Val-tRNA(Val) + 3 Ile-tRNA(Ile) + 9 Leu-tRNA(Leu) + 2 Trp-tRNA(Trp) + 3 Met-tRNA(Met) + His-tRNA(His) + Tyr-tRNA(Tyr) + 10 Ala-tRNA(Ala) + 3 Asn-tRNA(Asn) + 4 Gln-tRNA(Gln) + 3 Gly-tRNA(Gly) + 26 Lys-tRNA(Lys) + Phe-tRNA(Phe) + 2 Pro-tRNA(Pro) + 9 Ser-tRNA(Ser) + 3 Thr-tRNA(Thr) + 2 Asp-tRNA(Asp) + 15 s_0428 + 19 s_0748 -> 494 H+ + 247 ADP + 494 phosphate + 247 GDP + 7 tRNA(Val), cytoplasmic + 3 tRNA(Ile), cytoplasmic + 9 tRNA(Leu), cytoplasmic + 2 tRNA(Trp), cytoplasmic + 3 tRNA(Met), cytoplasmic + tRNA(His), cytoplasmic + tRNA(Tyr), cytoplasmic + 10 tRNA(Ala), cytoplasmic + 3 tRNA(Asn), cytoplasmic + 4 tRNA(Gln), cytoplasmic + 3 tRNA(Gly), cytoplasmic + 26 tRNA(Lys), cytoplasmic + tRNA(Phe), cytoplasmic + 2 tRNA(Pro), cytoplasmic + 9 tRNA(Ser), cytoplasmic + 3 tRNA(Thr), cytoplasmic + 2 tRNA(Asp), cytoplasmic + 15 s_1583 + 19 s_1591 + KLMA 20051 peptide in the cytoplasm. r_KLMA_20051_peptide_translation, no gene assigned.
- 239 ATP + 478 H2O + 239 GTP + 12 Val-tRNA(Val) + 7 Ile-tRNA(Ile) + 14 Leu-tRNA(Leu) + 3 Met-tRNA(Met) + 7 Tyr-tRNA(Tyr) + 12 Ala-tRNA(Ala) + 5 Asn-tRNA(Asn) + 5 Gln-tRNA(Gln) + 9 Gly-tRNA(Gly) + 12 Lys-tRNA(Lys) + 4 Phe-tRNA(Phe) + 2 Pro-tRNA(Pro) + 8 Ser-tRNA(Ser) + 6 Thr-tRNA(Thr) + 3 Asp-tRNA(Asp) + 4 s_0428 + 6 s_0748 -> 478 H+ + 239 ADP + 478 phosphate + 239 GDP + 12 tRNA(Val), cytoplasmic + 7 tRNA(Ile), cytoplasmic + 14 tRNA(Leu), cytoplasmic + 3 tRNA(Met), cytoplasmic + 7 tRNA(Tyr), cytoplasmic + 12 tRNA(Ala), cytoplasmic + 5 tRNA(Asn), cytoplasmic + 5 tRNA(Gln), cytoplasmic + 9 tRNA(Gly), cytoplasmic + 12 tRNA(Lys), cytoplasmic + 4 tRNA(Phe), cytoplasmic + 2 tRNA(Pro), cytoplasmic + 8 tRNA(Ser), cytoplasmic + 6 tRNA(Thr), cytoplasmic + 3 tRNA(Asp), cytoplasmic + 4 s_1583 + 6 s_1591 + KLMA 20053 peptide in the cytoplasm. r_KLMA_20053_peptide_translation, no gene assigned.
- 313 ATP + 626 H2O + 313 GTP + 9 Val-tRNA(Val) + 7 Ile-tRNA(Ile) + 7 Leu-tRNA(Leu) + Trp-tRNA(Trp) + 2 Met-tRNA(Met) + 3 His-tRNA(His) + 2 Tyr-tRNA(Tyr) + 22 Ala-tRNA(Ala) + Asn-tRNA(Asn) + 9 Gln-tRNA(Gln) + 8 Gly-tRNA(Gly) + 28 Lys-tRNA(Lys) + 6 Phe-tRNA(Phe) + 3 Pro-tRNA(Pro) + 13 Ser-tRNA(Ser) + 5 Thr-tRNA(Thr) + 3 Asp-tRNA(Asp) + 17 s_0428 + 10 s_0748 -> 626 H+ + 313 ADP + 626 phosphate + 313 GDP + 9 tRNA(Val), cytoplasmic + 7 tRNA(Ile), cytoplasmic + 7 tRNA(Leu), cytoplasmic + tRNA(Trp), cytoplasmic + 2 tRNA(Met), cytoplasmic + 3 tRNA(His), cytoplasmic + 2 tRNA(Tyr), cytoplasmic + 22 tRNA(Ala), cytoplasmic + tRNA(Asn), cytoplasmic + 9 tRNA(Gln), cytoplasmic + 8 tRNA(Gly), cytoplasmic + 28 tRNA(Lys), cytoplasmic + 6 tRNA(Phe), cytoplasmic + 3 tRNA(Pro), cytoplasmic + 13 tRNA(Ser), cytoplasmic + 5 tRNA(Thr), cytoplasmic + 3 tRNA(Asp), cytoplasmic + 17 s_1583 + 10 s_1591 + KLMA 20054 peptide in the cytoplasm. r_KLMA_20054_peptide_translation, no gene assigned.
- 2013 ATP + 4026 H2O + 2013 GTP + 63 Val-tRNA(Val) + 54 Ile-tRNA(Ile) + 115 Leu-tRNA(Leu) + 5 Trp-tRNA(Trp) + 27 Met-tRNA(Met) + 10 Cys-tRNA(Cys) + 24 His-tRNA(His) + 32 Tyr-tRNA(Tyr) + 78 Ala-tRNA(Ala) + 40 Asn-tRNA(Asn) + 33 Gln-tRNA(Gln) + 67 Gly-tRNA(Gly) + 65 Lys-tRNA(Lys) + 26 Phe-tRNA(Phe) + 36 Pro-tRNA(Pro) + 79 Ser-tRNA(Ser) + 56 Thr-tRNA(Thr) + 78 Asp-tRNA(Asp) + 21 s_0428 + 97 s_0748 -> 4026 H+ + 2013 ADP + 4026 phosphate + 2013 GDP + 63 tRNA(Val), cytoplasmic + 54 tRNA(Ile), cytoplasmic + 115 tRNA(Leu), cytoplasmic + 5 tRNA(Trp), cytoplasmic + 27 tRNA(Met), cytoplasmic + 10 tRNA(Cys), cytoplasmic + 24 tRNA(His), cytoplasmic + 32 tRNA(Tyr), cytoplasmic + 78 tRNA(Ala), cytoplasmic + 40 tRNA(Asn), cytoplasmic + 33 tRNA(Gln), cytoplasmic + 67 tRNA(Gly), cytoplasmic + 65 tRNA(Lys), cytoplasmic + 26 tRNA(Phe), cytoplasmic + 36 tRNA(Pro), cytoplasmic + 79 tRNA(Ser), cytoplasmic + 56 tRNA(Thr), cytoplasmic + 78 tRNA(Asp), cytoplasmic + 21 s_1583 + 97 s_1591 + KLMA 20084 peptide in the cytoplasm. r_KLMA_20084_peptide_translation, no gene assigned.
- 167 ATP + 334 H2O + 167 GTP + 7 Val-tRNA(Val) + Ile-tRNA(Ile) + 9 Leu-tRNA(Leu) + 2 Met-tRNA(Met) + 5 Cys-tRNA(Cys) + 4 His-tRNA(His) + 6 Ala-tRNA(Ala) + Asn-tRNA(Asn) + 3 Gln-tRNA(Gln) + 4 Gly-tRNA(Gly) + 7 Lys-tRNA(Lys) + 3 Phe-tRNA(Phe) + 4 Pro-tRNA(Pro) + 8 Ser-tRNA(Ser) + 10 Thr-tRNA(Thr) + 2 Asp-tRNA(Asp) + 4 s_0428 + 3 s_0748 -> 334 H+ + 167 ADP + 334 phosphate + 167 GDP + 7 tRNA(Val), cytoplasmic + tRNA(Ile), cytoplasmic + 9 tRNA(Leu), cytoplasmic + 2 tRNA(Met), cytoplasmic + 5 tRNA(Cys), cytoplasmic + 4 tRNA(His), cytoplasmic + 6 tRNA(Ala), cytoplasmic + tRNA(Asn), cytoplasmic + 3 tRNA(Gln), cytoplasmic + 4 tRNA(Gly), cytoplasmic + 7 tRNA(Lys), cytoplasmic + 3 tRNA(Phe), cytoplasmic + 4 tRNA(Pro), cytoplasmic + 8 tRNA(Ser), cytoplasmic + 10 tRNA(Thr), cytoplasmic + 2 tRNA(Asp), cytoplasmic + 4 s_1583 + 3 s_1591 + KLMA 20091 peptide in the cytoplasm. r_KLMA_20091_peptide_translation, no gene assigned.
- 433 ATP + 866 H2O + 433 GTP + 16 Val-tRNA(Val) + 17 Ile-tRNA(Ile) + 13 Leu-tRNA(Leu) + 2 Trp-tRNA(Trp) + 6 Met-tRNA(Met) + 4 Cys-tRNA(Cys) + 4 His-tRNA(His) + 13 Tyr-tRNA(Tyr) + 16 Ala-tRNA(Ala) + 9 Asn-tRNA(Asn) + 6 Gln-tRNA(Gln) + 21 Gly-tRNA(Gly) + 16 Lys-tRNA(Lys) + 5 Phe-tRNA(Phe) + 3 Pro-tRNA(Pro) + 17 Ser-tRNA(Ser) + 16 Thr-tRNA(Thr) + 12 Asp-tRNA(Asp) + 6 s_0428 + 14 s_0748 -> 866 H+ + 433 ADP + 866 phosphate + 433 GDP + 16 tRNA(Val), cytoplasmic + 17 tRNA(Ile), cytoplasmic + 13 tRNA(Leu), cytoplasmic + 2 tRNA(Trp), cytoplasmic + 6 tRNA(Met), cytoplasmic + 4 tRNA(Cys), cytoplasmic + 4 tRNA(His), cytoplasmic + 13 tRNA(Tyr), cytoplasmic + 16 tRNA(Ala), cytoplasmic + 9 tRNA(Asn), cytoplasmic + 6 tRNA(Gln), cytoplasmic + 21 tRNA(Gly), cytoplasmic + 16 tRNA(Lys), cytoplasmic + 5 tRNA(Phe), cytoplasmic + 3 tRNA(Pro), cytoplasmic + 17 tRNA(Ser), cytoplasmic + 16 tRNA(Thr), cytoplasmic + 12 tRNA(Asp), cytoplasmic + 6 s_1583 + 14 s_1591 + KLMA 20112 peptide in the cytoplasm. r_KLMA_20112_peptide_translation, no gene assigned.
- 1655 ATP + 3310 H2O + 1655 GTP + 68 Val-tRNA(Val) + 46 Ile-tRNA(Ile) + 84 Leu-tRNA(Leu) + 14 Trp-tRNA(Trp) + 15 Met-tRNA(Met) + 12 Cys-tRNA(Cys) + 18 His-tRNA(His) + 25 Tyr-tRNA(Tyr) + 56 Ala-tRNA(Ala) + 33 Asn-tRNA(Asn) + 32 Gln-tRNA(Gln) + 51 Gly-tRNA(Gly) + 48 Lys-tRNA(Lys) + 29 Phe-tRNA(Phe) + 27 Pro-tRNA(Pro) + 57 Ser-tRNA(Ser) + 55 Thr-tRNA(Thr) + 59 Asp-tRNA(Asp) + 35 s_0428 + 63 s_0748 -> 3310 H+ + 1655 ADP + 3310 phosphate + 1655 GDP + 68 tRNA(Val), cytoplasmic + 46 tRNA(Ile), cytoplasmic + 84 tRNA(Leu), cytoplasmic + 14 tRNA(Trp), cytoplasmic + 15 tRNA(Met), cytoplasmic + 12 tRNA(Cys), cytoplasmic + 18 tRNA(His), cytoplasmic + 25 tRNA(Tyr), cytoplasmic + 56 tRNA(Ala), cytoplasmic + 33 tRNA(Asn), cytoplasmic + 32 tRNA(Gln), cytoplasmic + 51 tRNA(Gly), cytoplasmic + 48 tRNA(Lys), cytoplasmic + 29 tRNA(Phe), cytoplasmic + 27 tRNA(Pro), cytoplasmic + 57 tRNA(Ser), cytoplasmic + 55 tRNA(Thr), cytoplasmic + 59 tRNA(Asp), cytoplasmic + 35 s_1583 + 63 s_1591 + KLMA 20126 peptide in the cytoplasm. r_KLMA_20126_peptide_translation, no gene assigned.
- 393 ATP + 786 H2O + 393 GTP + 16 Val-tRNA(Val) + 3 Ile-tRNA(Ile) + 17 Leu-tRNA(Leu) + 9 Met-tRNA(Met) + 2 His-tRNA(His) + 2 Tyr-tRNA(Tyr) + 10 Ala-tRNA(Ala) + 8 Asn-tRNA(Asn) + 13 Gln-tRNA(Gln) + 15 Gly-tRNA(Gly) + 17 Lys-tRNA(Lys) + 4 Phe-tRNA(Phe) + 2 Pro-tRNA(Pro) + 21 Ser-tRNA(Ser) + 10 Thr-tRNA(Thr) + 22 Asp-tRNA(Asp) + 9 s_0428 + 16 s_0748 -> 786 H+ + 393 ADP + 786 phosphate + 393 GDP + 16 tRNA(Val), cytoplasmic + 3 tRNA(Ile), cytoplasmic + 17 tRNA(Leu), cytoplasmic + 9 tRNA(Met), cytoplasmic + 2 tRNA(His), cytoplasmic + 2 tRNA(Tyr), cytoplasmic + 10 tRNA(Ala), cytoplasmic + 8 tRNA(Asn), cytoplasmic + 13 tRNA(Gln), cytoplasmic + 15 tRNA(Gly), cytoplasmic + 17 tRNA(Lys), cytoplasmic + 4 tRNA(Phe), cytoplasmic + 2 tRNA(Pro), cytoplasmic + 21 tRNA(Ser), cytoplasmic + 10 tRNA(Thr), cytoplasmic + 22 tRNA(Asp), cytoplasmic + 9 s_1583 + 16 s_1591 + KLMA 20128 peptide in the cytoplasm. r_KLMA_20128_peptide_translation, no gene assigned.
- 1475 ATP + 2950 H2O + 1475 GTP + 42 Val-tRNA(Val) + 35 Ile-tRNA(Ile) + 79 Leu-tRNA(Leu) + 5 Trp-tRNA(Trp) + 15 Met-tRNA(Met) + 12 Cys-tRNA(Cys) + 24 His-tRNA(His) + 14 Tyr-tRNA(Tyr) + 53 Ala-tRNA(Ala) + 30 Asn-tRNA(Asn) + 32 Gln-tRNA(Gln) + 49 Gly-tRNA(Gly) + 60 Lys-tRNA(Lys) + 29 Phe-tRNA(Phe) + 30 Pro-tRNA(Pro) + 46 Ser-tRNA(Ser) + 51 Thr-tRNA(Thr) + 40 Asp-tRNA(Asp) + 42 s_0428 + 49 s_0748 -> 2950 H+ + 1475 ADP + 2950 phosphate + 1475 GDP + 42 tRNA(Val), cytoplasmic + 35 tRNA(Ile), cytoplasmic + 79 tRNA(Leu), cytoplasmic + 5 tRNA(Trp), cytoplasmic + 15 tRNA(Met), cytoplasmic + 12 tRNA(Cys), cytoplasmic + 24 tRNA(His), cytoplasmic + 14 tRNA(Tyr), cytoplasmic + 53 tRNA(Ala), cytoplasmic + 30 tRNA(Asn), cytoplasmic + 32 tRNA(Gln), cytoplasmic + 49 tRNA(Gly), cytoplasmic + 60 tRNA(Lys), cytoplasmic + 29 tRNA(Phe), cytoplasmic + 30 tRNA(Pro), cytoplasmic + 46 tRNA(Ser), cytoplasmic + 51 tRNA(Thr), cytoplasmic + 40 tRNA(Asp), cytoplasmic + 42 s_1583 + 49 s_1591 + KLMA 20139 peptide in the cytoplasm. r_KLMA_20139_peptide_translation, no gene assigned.
- 1043 ATP + 2086 H2O + 1043 GTP + 45 Val-tRNA(Val) + 24 Ile-tRNA(Ile) + 48 Leu-tRNA(Leu) + 7 Trp-tRNA(Trp) + 10 Met-tRNA(Met) + 6 Cys-tRNA(Cys) + 14 His-tRNA(His) + 15 Tyr-tRNA(Tyr) + 32 Ala-tRNA(Ala) + 23 Asn-tRNA(Asn) + 24 Gln-tRNA(Gln) + 24 Gly-tRNA(Gly) + 38 Lys-tRNA(Lys) + 20 Phe-tRNA(Phe) + 25 Pro-tRNA(Pro) + 48 Ser-tRNA(Ser) + 33 Thr-tRNA(Thr) + 32 Asp-tRNA(Asp) + 28 s_0428 + 25 s_0748 -> 2086 H+ + 1043 ADP + 2086 phosphate + 1043 GDP + 45 tRNA(Val), cytoplasmic + 24 tRNA(Ile), cytoplasmic + 48 tRNA(Leu), cytoplasmic + 7 tRNA(Trp), cytoplasmic + 10 tRNA(Met), cytoplasmic + 6 tRNA(Cys), cytoplasmic + 14 tRNA(His), cytoplasmic + 15 tRNA(Tyr), cytoplasmic + 32 tRNA(Ala), cytoplasmic + 23 tRNA(Asn), cytoplasmic + 24 tRNA(Gln), cytoplasmic + 24 tRNA(Gly), cytoplasmic + 38 tRNA(Lys), cytoplasmic + 20 tRNA(Phe), cytoplasmic + 25 tRNA(Pro), cytoplasmic + 48 tRNA(Ser), cytoplasmic + 33 tRNA(Thr), cytoplasmic + 32 tRNA(Asp), cytoplasmic + 28 s_1583 + 25 s_1591 + KLMA 20147 peptide in the cytoplasm. r_KLMA_20147_peptide_translation, no gene assigned.
- 503 ATP + 1006 H2O + 503 GTP + 19 Val-tRNA(Val) + 3 Ile-tRNA(Ile) + 20 Leu-tRNA(Leu) + Trp-tRNA(Trp) + 10 Met-tRNA(Met) + 7 His-tRNA(His) + 8 Tyr-tRNA(Tyr) + 10 Ala-tRNA(Ala) + 7 Asn-tRNA(Asn) + 14 Gln-tRNA(Gln) + 14 Gly-tRNA(Gly) + 37 Lys-tRNA(Lys) + 7 Phe-tRNA(Phe) + 2 Pro-tRNA(Pro) + 20 Ser-tRNA(Ser) + 9 Thr-tRNA(Thr) + 12 Asp-tRNA(Asp) + 24 s_0428 + 27 s_0748 -> 1006 H+ + 503 ADP + 1006 phosphate + 503 GDP + 19 tRNA(Val), cytoplasmic + 3 tRNA(Ile), cytoplasmic + 20 tRNA(Leu), cytoplasmic + tRNA(Trp), cytoplasmic + 10 tRNA(Met), cytoplasmic + 7 tRNA(His), cytoplasmic + 8 tRNA(Tyr), cytoplasmic + 10 tRNA(Ala), cytoplasmic + 7 tRNA(Asn), cytoplasmic + 14 tRNA(Gln), cytoplasmic + 14 tRNA(Gly), cytoplasmic + 37 tRNA(Lys), cytoplasmic + 7 tRNA(Phe), cytoplasmic + 2 tRNA(Pro), cytoplasmic + 20 tRNA(Ser), cytoplasmic + 9 tRNA(Thr), cytoplasmic + 12 tRNA(Asp), cytoplasmic + 24 s_1583 + 27 s_1591 + KLMA 20159 peptide in the cytoplasm. r_KLMA_20159_peptide_translation, no gene assigned.
- 1145 ATP + 2290 H2O + 1145 GTP + 44 Val-tRNA(Val) + 38 Ile-tRNA(Ile) + 61 Leu-tRNA(Leu) + 6 Trp-tRNA(Trp) + 11 Met-tRNA(Met) + 13 Cys-tRNA(Cys) + 13 His-tRNA(His) + 11 Tyr-tRNA(Tyr) + 40 Ala-tRNA(Ala) + 31 Asn-tRNA(Asn) + 24 Gln-tRNA(Gln) + 29 Gly-tRNA(Gly) + 44 Lys-tRNA(Lys) + 18 Phe-tRNA(Phe) + 27 Pro-tRNA(Pro) + 41 Ser-tRNA(Ser) + 34 Thr-tRNA(Thr) + 33 Asp-tRNA(Asp) + 22 s_0428 + 32 s_0748 -> 2290 H+ + 1145 ADP + 2290 phosphate + 1145 GDP + 44 tRNA(Val), cytoplasmic + 38 tRNA(Ile), cytoplasmic + 61 tRNA(Leu), cytoplasmic + 6 tRNA(Trp), cytoplasmic + 11 tRNA(Met), cytoplasmic + 13 tRNA(Cys), cytoplasmic + 13 tRNA(His), cytoplasmic + 11 tRNA(Tyr), cytoplasmic + 40 tRNA(Ala), cytoplasmic + 31 tRNA(Asn), cytoplasmic + 24 tRNA(Gln), cytoplasmic + 29 tRNA(Gly), cytoplasmic + 44 tRNA(Lys), cytoplasmic + 18 tRNA(Phe), cytoplasmic + 27 tRNA(Pro), cytoplasmic + 41 tRNA(Ser), cytoplasmic + 34 tRNA(Thr), cytoplasmic + 33 tRNA(Asp), cytoplasmic + 22 s_1583 + 32 s_1591 + KLMA 20173 peptide in the cytoplasm. r_KLMA_20173_peptide_translation, no gene assigned.
- 891 ATP + 1782 H2O + 891 GTP + 31 Val-tRNA(Val) + 15 Ile-tRNA(Ile) + 40 Leu-tRNA(Leu) + 5 Trp-tRNA(Trp) + 5 Met-tRNA(Met) + 8 His-tRNA(His) + 9 Tyr-tRNA(Tyr) + 21 Ala-tRNA(Ala) + 16 Asn-tRNA(Asn) + 17 Gln-tRNA(Gln) + 17 Gly-tRNA(Gly) + 77 Lys-tRNA(Lys) + 4 Phe-tRNA(Phe) + 14 Pro-tRNA(Pro) + 39 Ser-tRNA(Ser) + 28 Thr-tRNA(Thr) + 24 Asp-tRNA(Asp) + 21 s_0428 + 54 s_0748 -> 1782 H+ + 891 ADP + 1782 phosphate + 891 GDP + 31 tRNA(Val), cytoplasmic + 15 tRNA(Ile), cytoplasmic + 40 tRNA(Leu), cytoplasmic + 5 tRNA(Trp), cytoplasmic + 5 tRNA(Met), cytoplasmic + 8 tRNA(His), cytoplasmic + 9 tRNA(Tyr), cytoplasmic + 21 tRNA(Ala), cytoplasmic + 16 tRNA(Asn), cytoplasmic + 17 tRNA(Gln), cytoplasmic + 17 tRNA(Gly), cytoplasmic + 77 tRNA(Lys), cytoplasmic + 4 tRNA(Phe), cytoplasmic + 14 tRNA(Pro), cytoplasmic + 39 tRNA(Ser), cytoplasmic + 28 tRNA(Thr), cytoplasmic + 24 tRNA(Asp), cytoplasmic + 21 s_1583 + 54 s_1591 + KLMA 20192 peptide in the cytoplasm. r_KLMA_20192_peptide_translation, no gene assigned.
- 867 ATP + 1734 H2O + 867 GTP + 34 Val-tRNA(Val) + 19 Ile-tRNA(Ile) + 52 Leu-tRNA(Leu) + 5 Trp-tRNA(Trp) + 8 Met-tRNA(Met) + 4 Cys-tRNA(Cys) + 4 His-tRNA(His) + 13 Tyr-tRNA(Tyr) + 27 Ala-tRNA(Ala) + 12 Asn-tRNA(Asn) + 15 Gln-tRNA(Gln) + 27 Gly-tRNA(Gly) + 56 Lys-tRNA(Lys) + 18 Phe-tRNA(Phe) + 9 Pro-tRNA(Pro) + 32 Ser-tRNA(Ser) + 19 Thr-tRNA(Thr) + 30 Asp-tRNA(Asp) + 16 s_0428 + 33 s_0748 -> 1734 H+ + 867 ADP + 1734 phosphate + 867 GDP + 34 tRNA(Val), cytoplasmic + 19 tRNA(Ile), cytoplasmic + 52 tRNA(Leu), cytoplasmic + 5 tRNA(Trp), cytoplasmic + 8 tRNA(Met), cytoplasmic + 4 tRNA(Cys), cytoplasmic + 4 tRNA(His), cytoplasmic + 13 tRNA(Tyr), cytoplasmic + 27 tRNA(Ala), cytoplasmic + 12 tRNA(Asn), cytoplasmic + 15 tRNA(Gln), cytoplasmic + 27 tRNA(Gly), cytoplasmic + 56 tRNA(Lys), cytoplasmic + 18 tRNA(Phe), cytoplasmic + 9 tRNA(Pro), cytoplasmic + 32 tRNA(Ser), cytoplasmic + 19 tRNA(Thr), cytoplasmic + 30 tRNA(Asp), cytoplasmic + 16 s_1583 + 33 s_1591 + KLMA 20233 peptide in the cytoplasm. r_KLMA_20233_peptide_translation, no gene assigned.